Pathway: Biosynthesis of amino acids - Clostridium perfringens ATCC 13124
KEGG pathway cpf01230
Organism: Clostridium perfringens ATCC 13124 (Prokaryotes > Bacteria > Clostridia > Clostridium)
Derived from the reference map by orthology, which does not show that the pathway is active here.
Class: Pathway map

[Glycolysis, core module involving three-carbon compounds (module M00002, complete in this genome)]
(1) Glycerone phosphate <=> D-Glyceraldehyde 3-phosphate. D-Glyceraldehyde 3-phosphate <=> Glycerone phosphate (R01015, EC 5.3.1.1). Catalysed by triosephosphate isomerase (TIM): tpiA (CPF_1509).
(2) D-Glyceraldehyde 3-phosphate <=> 3-Phospho-D-glyceroyl phosphate. D-Glyceraldehyde 3-phosphate + Orthophosphate + NAD+ <=> 3-Phospho-D-glyceroyl phosphate + NADH + H+ (R01061, EC 1.2.1.12). Catalysed by glyceraldehyde 3-phosphate dehydrogenase (phosphorylating): gap (CPF_1511).
(3) 3-Phospho-D-glyceroyl phosphate <=> 3-Phospho-D-glycerate. ATP + 3-Phospho-D-glycerate <=> ADP + 3-Phospho-D-glyceroyl phosphate (R01512, EC 2.7.2.3). Catalysed by phosphoglycerate kinase: pgk (CPF_1510).
(4) 3-Phospho-D-glycerate <=> 2-Phospho-D-glycerate. 2-Phospho-D-glycerate <=> 3-Phospho-D-glycerate (R01518, EC 5.4.2.12). Catalysed by 2,3-bisphosphoglycerate-independent phosphoglycerate mutase: gpmI (CPF_1508).
(5) 2-Phospho-D-glycerate <=> Phosphoenolpyruvate. 2-Phospho-D-glycerate <=> Phosphoenolpyruvate + H2O (R00658, EC 4.2.1.11). Catalysed by enolase 1/2/3: eno (CPF_1505).
(6) Phosphoenolpyruvate => Pyruvate. ATP + Pyruvate <=> ADP + Phosphoenolpyruvate (R00200, EC 2.7.1.40). Catalysed by pyruvate kinase: pyk (CPF_0351), CPF_1281, pyk (CPF_2404).

[Pentose phosphate pathway, non-oxidative phase, fructose-6P => ribose-5P (module M00007, complete in this genome)]
(1) D-Fructose 6-phosphate + D-Glyceraldehyde 3-phosphate <=> D-Erythrose 4-phosphate + D-Xylulose 5-phosphate (R01067, EC 2.2.1.1). Catalysed by transketolase: CPF_0292, CPF_0293.
(2) D-Erythrose 4-phosphate + D-Fructose 6-phosphate <=> Sedoheptulose 7-phosphate + D-Glyceraldehyde 3-phosphate. Sedoheptulose 7-phosphate + D-Glyceraldehyde 3-phosphate <=> D-Erythrose 4-phosphate + D-Fructose 6-phosphate (R08575, EC 2.2.1.2). Catalysed by transaldolase: CPF_0684.
(3) Sedoheptulose 7-phosphate + D-Glyceraldehyde 3-phosphate <=> D-Ribose 5-phosphate + D-Xylulose 5-phosphate (R01641, EC 2.2.1.1). Catalysed by transketolase: CPF_0292, CPF_0293.
(4) D-Xylulose 5-phosphate <=> D-Ribulose 5-phosphate. D-Ribulose 5-phosphate <=> D-Xylulose 5-phosphate (R01529, EC 5.1.3.1). Catalysed by ribulose-phosphate 3-epimerase: rpe (CPF_1989).
(5) D-Ribulose 5-phosphate <=> D-Ribose 5-phosphate. D-Ribose 5-phosphate <=> D-Ribulose 5-phosphate (R01056, EC 5.3.1.6). Catalysed by ribose 5-phosphate isomerase B: rpiB (CPF_2463).

[Proline biosynthesis, glutamate => proline (module M00015, complete in this genome)]
(1) L-Glutamate => L-Glutamyl 5-phosphate. ATP + L-Glutamate <=> ADP + L-Glutamyl 5-phosphate (R00239, EC 2.7.2.11). Catalysed by glutamate 5-kinase: proB (CPF_2904).
(2) L-Glutamyl 5-phosphate => L-Glutamate 5-semialdehyde. L-Glutamate 5-semialdehyde + Orthophosphate + NADP+ <=> L-Glutamyl 5-phosphate + NADPH + H+ (R03313, EC 1.2.1.41). Catalysed by glutamate-5-semialdehyde dehydrogenase: proA (CPF_2903).
(3) L-Glutamate 5-semialdehyde => (S)-1-Pyrroline-5-carboxylate. L-Glutamate 5-semialdehyde <=> (S)-1-Pyrroline-5-carboxylate + H2O (R03314). Non-enzymatic.
(4) (S)-1-Pyrroline-5-carboxylate => L-Proline. L-Proline + NADP+ <=> (S)-1-Pyrroline-5-carboxylate + NADPH + H+ (R01251, EC 1.5.1.2). Catalysed by pyrroline-5-carboxylate reductase: proC (CPF_2969).

[Arginine biosynthesis, ornithine => arginine (module M00844, complete in this genome)]
(1) Carbamoyl phosphate + L-Ornithine => L-Citrulline. Carbamoyl phosphate + L-Ornithine <=> Orthophosphate + L-Citrulline (R01398, EC 2.1.3.3). Catalysed by ornithine carbamoyltransferase: argF (CPF_0162).
(2) L-Citrulline + L-Aspartate => N-(L-Arginino)succinate. ATP + L-Citrulline + L-Aspartate <=> AMP + Diphosphate + N-(L-Arginino)succinate (R01954, EC 6.3.4.5). Catalysed by argininosuccinate synthase: argG (CPF_0683).
(3) N-(L-Arginino)succinate => L-Arginine + Fumarate. N-(L-Arginino)succinate <=> Fumarate + L-Arginine (R01086, EC 4.3.2.1). Catalysed by argininosuccinate lyase: argH (CPF_0682).

[Cysteine biosynthesis, serine => cysteine (module M00021, complete in this genome)]
(1) L-Serine => O-Acetyl-L-serine. L-Serine + Acetyl-CoA <=> O-Acetyl-L-serine + CoA (R00586, EC 2.3.1.30). Catalysed by serine O-acetyltransferase: cysE (CPF_1528).
(2) O-Acetyl-L-serine + Hydrogen sulfide => L-Cysteine. O-Acetyl-L-serine + Hydrogen sulfide <=> L-Cysteine + Acetate (R00897, EC 2.5.1.47). Catalysed by cysteine synthase: CPF_0170, cysK (CPF_1529).

[Lysine biosynthesis, succinyl-DAP pathway, aspartate => lysine (module M00016, partly present)]
(1) L-Aspartate => 4-Phospho-L-aspartate. ATP + L-Aspartate <=> ADP + 4-Phospho-L-aspartate (R00480, EC 2.7.2.4). Catalysed by aspartate kinase: CPF_1932.
(2) 4-Phospho-L-aspartate => L-Aspartate 4-semialdehyde. L-Aspartate 4-semialdehyde + Orthophosphate + NADP+ <=> 4-Phospho-L-aspartate + NADPH + H+ (R02291, EC 1.2.1.11). Catalysed by aspartate-semialdehyde dehydrogenase: asd (CPF_2160).
(3) L-Aspartate 4-semialdehyde => (2S,4S)-4-Hydroxy-2,3,4,5-tetrahydrodipicolinate. L-Aspartate 4-semialdehyde + Pyruvate <=> (2S,4S)-4-Hydroxy-2,3,4,5-tetrahydrodipicolinate + H2O (R10147, EC 4.3.3.7). Catalysed by 4-hydroxy-tetrahydrodipicolinate synthase: dapA (CPF_2161).
(4) (2S,4S)-4-Hydroxy-2,3,4,5-tetrahydrodipicolinate => 2,3,4,5-Tetrahydrodipicolinate. 2,3,4,5-Tetrahydrodipicolinate + NAD+ + H2O <=> (2S,4S)-4-Hydroxy-2,3,4,5-tetrahydrodipicolinate + NADH + H+ (R04198, EC 1.17.1.8). Catalysed by 4-hydroxy-tetrahydrodipicolinate reductase: dapB (CPF_2162). Alternatively: 2,3,4,5-Tetrahydrodipicolinate + NADP+ + H2O <=> (2S,4S)-4-Hydroxy-2,3,4,5-tetrahydrodipicolinate + NADPH + H+ (R04199, EC 1.17.1.8). Catalysed by 4-hydroxy-tetrahydrodipicolinate reductase: dapB.
(5) 2,3,4,5-Tetrahydrodipicolinate => N-Succinyl-2-L-amino-6-oxoheptanedioate. Succinyl-CoA + 2,3,4,5-Tetrahydrodipicolinate + H2O <=> CoA + N-Succinyl-2-L-amino-6-oxoheptanedioate (R04365, EC 2.3.1.117). Catalysed by 2,3,4,5-tetrahydropyridine-2,6-dicarboxylate N-succinyltransferase: CPF_2165.
(6) N-Succinyl-2-L-amino-6-oxoheptanedioate => N-Succinyl-LL-2,6-diaminoheptanedioate. Reaction R04475. No gene is listed for this step.
(7) N-Succinyl-LL-2,6-diaminoheptanedioate => LL-2,6-Diaminoheptanedioate. N-Succinyl-LL-2,6-diaminoheptanedioate + H2O <=> Succinate + LL-2,6-Diaminoheptanedioate (R02734, EC 3.5.1.18). Catalysed by succinyl-diaminopimelate desuccinylase: CPF_1421.
(8) LL-2,6-Diaminoheptanedioate <=> meso-2,6-Diaminoheptanedioate (R02735, EC 5.1.1.7). Catalysed by diaminopimelate epimerase: dapF (CPF_2100).
(9) meso-2,6-Diaminoheptanedioate => L-Lysine. meso-2,6-Diaminoheptanedioate <=> L-Lysine + CO2 (R00451, EC 4.1.1.20). Catalysed by diaminopimelate decarboxylase: lysA (CPF_0576).

[Shikimate pathway, phosphoenolpyruvate + erythrose-4P => chorismate (module M00022, partly present)]
(1) Phosphoenolpyruvate + D-Erythrose 4-phosphate => 2-Dehydro-3-deoxy-D-arabino-heptonate 7-phosphate. Phosphoenolpyruvate + D-Erythrose 4-phosphate + H2O <=> 2-Dehydro-3-deoxy-D-arabino-heptonate 7-phosphate + Orthophosphate (R01826, EC 2.5.1.54). Catalysed by 3-deoxy-7-phosphoheptulonate synthase: aroF (CPF_0687).
(2) 2-Dehydro-3-deoxy-D-arabino-heptonate 7-phosphate => 3-Dehydroquinate. 2-Dehydro-3-deoxy-D-arabino-heptonate 7-phosphate <=> 3-Dehydroquinate + Orthophosphate (R03083, EC 4.2.3.4). Catalysed by 3-dehydroquinate synthase: aroB (CPF_0688).
(3) 3-Dehydroquinate => 3-Dehydroshikimate. 3-Dehydroquinate <=> 3-Dehydroshikimate + H2O (R03084, EC 4.2.1.10). Catalysed by 3-dehydroquinate dehydratase II: aroQ (CPF_0695).
(4) 3-Dehydroshikimate => Shikimate. Reaction R02413. No gene is listed for this step.
(5) Shikimate => Shikimate 3-phosphate. ATP + Shikimate <=> ADP + Shikimate 3-phosphate (R02412, EC 2.7.1.71). Catalysed by shikimate kinase: aroK (CPF_0694).
(6) Shikimate 3-phosphate => 5-O-(1-Carboxyvinyl)-3-phosphoshikimate. Phosphoenolpyruvate + Shikimate 3-phosphate <=> Orthophosphate + 5-O-(1-Carboxyvinyl)-3-phosphoshikimate (R03460, EC 2.5.1.19). Catalysed by 3-phosphoshikimate 1-carboxyvinyltransferase: aroA (CPF_0689).
(7) 5-O-(1-Carboxyvinyl)-3-phosphoshikimate => Chorismate. 5-O-(1-Carboxyvinyl)-3-phosphoshikimate <=> Chorismate + Orthophosphate (R01714, EC 4.2.3.5). Catalysed by chorismate synthase: aroC (CPF_0690).

[Cysteine biosynthesis, methionine => cysteine (module M00609, partly present)]
(1) L-Methionine => S-Adenosyl-L-methionine. Orthophosphate + Diphosphate + S-Adenosyl-L-methionine <=> ATP + L-Methionine + H2O (R00177, EC 2.5.1.6). Catalysed by S-adenosylmethionine synthetase: metK (CPF_2435).
(2) S-Adenosyl-L-methionine => S-Adenosyl-L-homocysteine. Reaction R10404. No gene is listed for this step.
(3) S-Adenosyl-L-homocysteine => S-Ribosyl-L-homocysteine. S-Adenosyl-L-homocysteine + H2O <=> S-Ribosyl-L-homocysteine + Adenine (R00194, EC 3.2.2.9). Catalysed by adenosylhomocysteine nucleosidase: mtnN (CPF_0063), CPF_0978, mtnN (CPF_1305).
(4) S-Ribosyl-L-homocysteine => L-Homocysteine. S-Ribosyl-L-homocysteine <=> (S)-4,5-Dihydroxypentane-2,3-dione + L-Homocysteine (R01291, EC 4.4.1.21). Catalysed by S-ribosylhomocysteine lyase: luxS (CPF_0171).
(5) L-Homocysteine => L-Cystathionine. Reaction R10305. No gene is listed for this step.
(6) L-Cystathionine => L-Cysteine. Reaction R01001. No gene is listed for this step.

[Formaldehyde assimilation, ribulose monophosphate pathway (module M00345, partly present)]
(1) D-Ribulose 5-phosphate + Formaldehyde <=> D-arabino-Hex-3-ulose 6-phosphate. Reaction R05338. No gene is listed for this step.
(2) D-arabino-Hex-3-ulose 6-phosphate <=> D-Fructose 6-phosphate. Reaction R05339. No gene is listed for this step.
(3) D-Fructose 6-phosphate <=> D-Fructose 1,6-bisphosphate. ATP + D-Fructose 6-phosphate <=> ADP + D-Fructose 1,6-bisphosphate (R00756, EC 2.7.1.11). Catalysed by 6-phosphofructokinase 1: pfkA (CPF_0350); ATP-dependent phosphofructokinase / diphosphate-dependent phosphofructokinase: CPF_1389, CPF_1718.
(4) D-Fructose 1,6-bisphosphate <=> D-Glyceraldehyde 3-phosphate. D-Fructose 1,6-bisphosphate <=> Glycerone phosphate + D-Glyceraldehyde 3-phosphate (R01068, EC 4.1.2.13). Catalysed by fructose-bisphosphate aldolase, class II: CPF_0081, fba (CPF_1557).

[Further reactions]
- 3-Methyl-2-oxobutanoic acid <=> L-Valine. L-Valine + 2-Oxoglutarate <=> 3-Methyl-2-oxobutanoic acid + L-Glutamate (R01214, EC 2.6.1.42). Catalysed by branched-chain amino acid aminotransferase: ilvE (CPF_1772).
- (S)-3-Methyl-2-oxopentanoic acid <=> L-Isoleucine. L-Isoleucine + 2-Oxoglutarate <=> (S)-3-Methyl-2-oxopentanoic acid + L-Glutamate (R02199, EC 2.6.1.42). Catalysed by branched-chain amino acid aminotransferase: ilvE.
- L-Cystathionine => L-Homocysteine. L-Cystathionine + H2O <=> L-Homocysteine + Ammonia + Pyruvate (R01286, EC 4.4.1.13). Catalysed by cysteine-S-conjugate beta-lyase: metC (CPF_0169).
- L-Homocysteine => L-Methionine. 5-Methyltetrahydrofolate + L-Homocysteine <=> Tetrahydrofolate + L-Methionine (R00946, EC 2.1.1.13). Catalysed by 5-methyltetrahydrofolate--homocysteine methyltransferase: CPF_1670.
- L-Threonine => 2-Oxobutanoate. L-Threonine <=> 2-Oxobutanoate + Ammonia (R00996, EC 4.3.1.19). Catalysed by threonine dehydratase: tdcB (CPF_1368).
- 3-Phospho-D-glycerate <=> 3-Phosphonooxypyruvate. 3-Phospho-D-glycerate + NAD+ <=> 3-Phosphonooxypyruvate + NADH + H+ (R01513, EC 1.1.1.95). Catalysed by D-3-phosphoglycerate dehydrogenase / 2-oxoglutarate reductase: CPF_0061.
- Chorismate <=> Prephenate (R01715, EC 5.4.99.5). Catalysed by chorismate mutase: CPF_0691; chorismate mutase: CPF_1668.
- Phenylpyruvate => L-Phenylalanine. L-Phenylalanine + 2-Oxoglutarate <=> Phenylpyruvate + L-Glutamate (R00694, EC 2.6.1.1). Catalysed by aspartate aminotransferase: aspB (CPF_1924).
- 3-(4-Hydroxyphenyl)pyruvate => L-Tyrosine. L-Tyrosine + 2-Oxoglutarate <=> 3-(4-Hydroxyphenyl)pyruvate + L-Glutamate (R00734, EC 2.6.1.1). Catalysed by aspartate aminotransferase: aspB.
- D-Ribose 5-phosphate => 5-Phospho-alpha-D-ribose 1-diphosphate. ATP + D-Ribose 5-phosphate <=> AMP + 5-Phospho-alpha-D-ribose 1-diphosphate (R01049, EC 2.7.6.1). Catalysed by ribose-phosphate pyrophosphokinase: prs (CPF_1800), prsA (CPF_2812).
- L-Histidinol phosphate => L-Histidinol. L-Histidinol phosphate + H2O <=> L-Histidinol + Orthophosphate (R03013, EC 3.1.3.15). Catalysed by histidinol-phosphatase (PHP family): CPF_0801, CPF_1229, hisK (CPF_1312), CPF_2137.
- L-Aspartate <=> Oxaloacetate. L-Aspartate + 2-Oxoglutarate <=> Oxaloacetate + L-Glutamate (R00355, EC 2.6.1.1). Catalysed by aspartate aminotransferase: aspB.
- L-Aspartate => L-Alanine. L-Aspartate <=> L-Alanine + CO2 (R00397, EC 4.1.1.12). Catalysed by aspartate 4-decarboxylase: CPF_0325, aspD (CPF_1258).
- L-Aspartate => L-Asparagine. ATP + L-Aspartate + Ammonia <=> AMP + Diphosphate + L-Asparagine (R00483, EC 6.3.1.1). Catalysed by aspartate--ammonia ligase: asnA (CPF_2233).
- L-Glutamate => L-Glutamine. ATP + L-Glutamate + Ammonia <=> ADP + Orthophosphate + L-Glutamine (R00253, EC 6.3.1.2). Catalysed by glutamine synthetase: CPF_2894.
- L-Glutamine => L-Glutamate. 2 L-Glutamate + NADP+ <=> L-Glutamine + 2-Oxoglutarate + NADPH + H+ (R00114, EC 1.4.1.13). Catalysed by glutamate synthase (NADPH) small chain: gltA (CPF_1463), CPF_2776.
- Glycine <=> L-Serine. 5,10-Methylenetetrahydrofolate + Glycine + H2O <=> Tetrahydrofolate + L-Serine (R00945, EC 2.1.2.1). Catalysed by glycine hydroxymethyltransferase: glyA (CPF_2184).
- L-Serine => Pyruvate. L-Serine <=> Pyruvate + Ammonia (R00220, EC 4.3.1.17, 4.3.1.19). Catalysed by L-serine dehydratase: sdhB (CPF_1245), sdhA (CPF_1246), sdhB (CPF_2959), sdhA (CPF_2960); threonine dehydratase: tdcB.
- (S)-1-Pyrroline-5-carboxylate => L-Proline. L-Proline + NAD+ <=> (S)-1-Pyrroline-5-carboxylate + NADH + H+ (R01248, EC 1.5.1.2). Catalysed by pyrroline-5-carboxylate reductase: proC.
- O-Phospho-L-serine => L-Cysteine. O-Phospho-L-serine + Hydrogen sulfide <=> L-Cysteine + Orthophosphate (R07274, EC 2.5.1.47). Catalysed by cysteine synthase: CPF_0170, cysK.
- L-Leucine <=> 4-Methyl-2-oxopentanoate. L-Leucine + 2-Oxoglutarate <=> 4-Methyl-2-oxopentanoate + L-Glutamate (R01090, EC 2.6.1.42). Catalysed by branched-chain amino acid aminotransferase: ilvE.

[Modules complete in this genome]
- Cysteine biosynthesis, serine => cysteine (M00021)
- Glycolysis, core module involving three-carbon compounds (M00002)
- PRPP biosynthesis, ribose-5P => PRPP (M00005)
- Pentose phosphate pathway, non-oxidative phase, fructose-6P => ribose-5P (M00007)
- Proline biosynthesis, glutamate => proline (M00015)
- Arginine biosynthesis, ornithine => arginine (M00844)
